Pathway: Biosynthesis of cofactors - Thiosulfativibrio zosterae
KEGG pathway tzo01240
Organism: Thiosulfativibrio zosterae (Prokaryotes > Bacteria > other Gammaproteobacteria > Thiosulfativibrio)
Genes are placed on KEGG's reference pathway by orthology. The organism may not use every step.
Class: Pathway map

Heme biosynthesis, plants and bacteria, glutamate => heme (module M00121, complete in this genome)
1) L-Glutamate => L-Glutamyl-tRNA(Glu). tRNA(Glu) + L-Glutamate + ATP <=> L-Glutamyl-tRNA(Glu) + Diphosphate + AMP (R05578, EC 6.1.1.17). Catalysed by glutamyl-tRNA synthetase: gltX (THMIRHAT_14190).
2) L-Glutamyl-tRNA(Glu) => (S)-4-Amino-5-oxopentanoate. L-Glutamyl-tRNA(Glu) + NADPH + H+ <=> (S)-4-Amino-5-oxopentanoate + tRNA(Glu) + NADP+ (R04109, EC 1.2.1.70). Catalysed by glutamyl-tRNA reductase: hemA (THMIRHAT_19620).
3) (S)-4-Amino-5-oxopentanoate => 5-Aminolevulinate. 5-Aminolevulinate <=> (S)-4-Amino-5-oxopentanoate (R02272, EC 5.4.3.8). Catalysed by glutamate-1-semialdehyde 2,1-aminomutase: hemL (THMIRHAT_11630).
4) 5-Aminolevulinate => Porphobilinogen. 2 5-Aminolevulinate <=> Porphobilinogen + 2 H2O (R00036, EC 4.2.1.24). Catalysed by porphobilinogen synthase: hemB (THMIRHAT_20880).
5) Porphobilinogen => Hydroxymethylbilane. 4 Porphobilinogen + H2O <=> Hydroxymethylbilane + 4 Ammonia (R00084, EC 2.5.1.61). Catalysed by hydroxymethylbilane synthase: hemC (THMIRHAT_01190).
6) Hydroxymethylbilane => Uroporphyrinogen III. Hydroxymethylbilane <=> Uroporphyrinogen III + H2O (R03165, EC 4.2.1.75). Catalysed by uroporphyrinogen-III synthase: THMIRHAT_01200.
7) Uroporphyrinogen III => Coproporphyrinogen III. Uroporphyrinogen III <=> Coproporphyrinogen III + 4 CO2 (R03197, EC 4.1.1.37). Catalysed by uroporphyrinogen decarboxylase: hemE (THMIRHAT_22210).
8) Coproporphyrinogen III => Protoporphyrinogen IX. Coproporphyrinogen III + Oxygen <=> Protoporphyrinogen IX + 2 CO2 + 2 H2O (R03220, EC 1.3.3.3). Catalysed by coproporphyrinogen III oxidase: hemF (THMIRHAT_00100). Alternatively: Coproporphyrinogen III + 2 S-Adenosyl-L-methionine <=> Protoporphyrinogen IX + 2 CO2 + 2 L-Methionine + 2 5'-Deoxyadenosine (R06895, EC 1.3.98.3). Catalysed by oxygen-independent coproporphyrinogen III oxidase: hemN (THMIRHAT_05830).
9) Protoporphyrinogen IX => Protoporphyrin. Protoporphyrinogen IX + 3 Acceptor <=> Protoporphyrin + 3 Reduced acceptor (R12605, EC 1.3.99.-). Catalysed by protoporphyrinogen IX oxidase: THMIRHAT_11000.
10) Protoporphyrin => Heme. Protoporphyrin + Fe2+ <=> Heme + 2 H+ (R00310, EC 4.98.1.1). Catalysed by protoporphyrin/coproporphyrin ferrochelatase: hemH2 (THMIRHAT_17120).

Pimeloyl-ACP biosynthesis, BioC-BioH pathway, malonyl-ACP => pimeloyl-ACP (module M00572, complete in this genome)
1) Malonyl-[acyl-carrier protein] => Malonyl-[acp] methyl ester. S-Adenosyl-L-methionine + Malonyl-[acyl-carrier protein] <=> S-Adenosyl-L-homocysteine + Malonyl-[acp] methyl ester (R09543, EC 2.1.1.197). Catalysed by malonyl-CoA O-methyltransferase: bioC (THMIRHAT_01980).
2) Malonyl-[acp] methyl ester => 3-Ketoglutaryl-[acp] methyl ester. Malonyl-[acp] methyl ester + Malonyl-[acyl-carrier protein] <=> 3-Ketoglutaryl-[acp] methyl ester + CO2 + Acyl-carrier protein (R10115, EC 2.3.1.179, 2.3.1.41). Catalysed by 3-oxoacyl-[acyl-carrier-protein] synthase I: fabB (THMIRHAT_02530); 3-oxoacyl-[acyl-carrier-protein] synthase II: fabF (THMIRHAT_15550).
3) 3-Ketoglutaryl-[acp] methyl ester => 3-Hydroxyglutaryl-[acp] methyl ester. 3-Ketoglutaryl-[acp] methyl ester + NADPH + H+ <=> 3-Hydroxyglutaryl-[acp] methyl ester + NADP+ (R10116, EC 1.1.1.100). Catalysed by 3-oxoacyl-[acyl-carrier protein] reductase: THMIRHAT_08360, fabG (THMIRHAT_15570).
4) 3-Hydroxyglutaryl-[acp] methyl ester => Enoylglutaryl-[acp] methyl ester. 3-Hydroxyglutaryl-[acp] methyl ester <=> Enoylglutaryl-[acp] methyl ester + H2O (R10117, EC 4.2.1.59). Catalysed by 3-hydroxyacyl-[acyl-carrier-protein] dehydratase: fabZ (THMIRHAT_13920).
5) Enoylglutaryl-[acp] methyl ester => Glutaryl-[acp] methyl ester. Enoylglutaryl-[acp] methyl ester + NADPH + H+ <=> Glutaryl-[acp] methyl ester + NADP+ (R10118, EC 1.3.1.10). Catalysed by enoyl-[acyl-carrier protein] reductase I: fabI (THMIRHAT_12990).
6) Glutaryl-[acp] methyl ester => 3-Ketopimeloyl-[acp] methyl ester. Glutaryl-[acp] methyl ester + Malonyl-[acyl-carrier protein] <=> 3-Ketopimeloyl-[acp] methyl ester + CO2 + Acyl-carrier protein (R10119, EC 2.3.1.179, 2.3.1.41). Catalysed by 3-oxoacyl-[acyl-carrier-protein] synthase I: fabB; 3-oxoacyl-[acyl-carrier-protein] synthase II: fabF.
7) 3-Ketopimeloyl-[acp] methyl ester => 3-Hydroxypimeloyl-[acp] methyl ester. 3-Ketopimeloyl-[acp] methyl ester + NADPH + H+ <=> 3-Hydroxypimeloyl-[acp] methyl ester + NADP+ (R10120, EC 1.1.1.100). Catalysed by 3-oxoacyl-[acyl-carrier protein] reductase: THMIRHAT_08360, fabG.
8) 3-Hydroxypimeloyl-[acp] methyl ester => Enoylpimeloyl-[acp] methyl ester. 3-Hydroxypimeloyl-[acp] methyl ester <=> Enoylpimeloyl-[acp] methyl ester + H2O (R10121, EC 4.2.1.59). Catalysed by 3-hydroxyacyl-[acyl-carrier-protein] dehydratase: fabZ.
9) Enoylpimeloyl-[acp] methyl ester => Pimeloyl-[acyl-carrier protein] methyl ester. Enoylpimeloyl-[acp] methyl ester + NADPH + H+ <=> Pimeloyl-[acyl-carrier protein] methyl ester + NADP+ (R10122, EC 1.3.1.10). Catalysed by enoyl-[acyl-carrier protein] reductase I: fabI.
10) Pimeloyl-[acyl-carrier protein] methyl ester => Pimeloyl-[acyl-carrier protein]. Pimeloyl-[acyl-carrier protein] methyl ester + H2O <=> Pimeloyl-[acyl-carrier protein] + Methanol (R09725, EC 3.1.1.85). Catalysed by pimeloyl-[acyl-carrier protein] methyl ester esterase: bioH (THMIRHAT_01990).

Siroheme biosynthesis, glutamyl-tRNA => siroheme (module M00846, complete in this genome)
1) L-Glutamyl-tRNA(Glu) => (S)-4-Amino-5-oxopentanoate. Reaction R04109 (hemA), as in step 2 of module M00121.
2) (S)-4-Amino-5-oxopentanoate => 5-Aminolevulinate. Reaction R02272 (hemL), as in step 3 of module M00121.
3) 5-Aminolevulinate => Porphobilinogen. Reaction R00036 (hemB), as in step 4 of module M00121.
4) Porphobilinogen => Hydroxymethylbilane. Reaction R00084 (hemC), as in step 5 of module M00121.
5) Hydroxymethylbilane => Uroporphyrinogen III. Reaction R03165 (THMIRHAT_01200), as in step 6 of module M00121.
6) Uroporphyrinogen III => Precorrin 2. 2 S-Adenosyl-L-methionine + Uroporphyrinogen III <=> 2 S-Adenosyl-L-homocysteine + Precorrin 2 (R03194, EC 2.1.1.107). Catalysed by uroporphyrin-III C-methyltransferase / precorrin-2 dehydrogenase / sirohydrochlorin ferrochelatase: cysG (THMIRHAT_14780).
7) Precorrin 2 => Sirohydrochlorin. Precorrin 2 + NAD+ <=> Sirohydrochlorin + NADH + H+ (R03947, EC 1.3.1.76). Catalysed by uroporphyrin-III C-methyltransferase / precorrin-2 dehydrogenase / sirohydrochlorin ferrochelatase: cysG.
8) Sirohydrochlorin => Siroheme. Siroheme + 2 H+ <=> Fe2+ + Sirohydrochlorin (R02864, EC 4.99.1.4). Catalysed by uroporphyrin-III C-methyltransferase / precorrin-2 dehydrogenase / sirohydrochlorin ferrochelatase: cysG.

Pyrimidine ribonucleotide biosynthesis, UMP => UDP/UTP,CDP/CTP (module M00052, complete in this genome)
1) UMP <=> UDP. ATP + UMP <=> ADP + UDP (R00158, EC 2.7.4.22). Catalysed by uridylate kinase: pyrH (THMIRHAT_14000).
2) UDP <=> UTP. ATP + UDP <=> ADP + UTP (R00156, EC 2.7.4.6). Catalysed by nucleoside-diphosphate kinase: ndk (THMIRHAT_07160).
3) UTP => CTP. ATP + UTP + Ammonia <=> ADP + Orthophosphate + CTP (R00571, EC 6.3.4.2). Catalysed by CTP synthase: pyrG (THMIRHAT_15230). Alternatively: ATP + UTP + L-Glutamine + H2O <=> ADP + Orthophosphate + CTP + L-Glutamate (R00573, EC 6.3.4.2). Catalysed by CTP synthase: pyrG.
4) CTP <=> CDP. ATP + CDP <=> ADP + CTP (R00570, EC 2.7.4.6). Catalysed by nucleoside-diphosphate kinase: ndk.

NAD biosynthesis, aspartate => quinolinate => NAD (module M00115, complete in this genome)
1) L-Aspartate => Iminoaspartate. L-Aspartate + Oxygen <=> Iminoaspartate + Hydrogen peroxide (R00481, EC 1.4.3.16). Catalysed by L-aspartate oxidase: nadB (THMIRHAT_12150).
2) Iminoaspartate => Quinolinate. Quinolinate + 2 H2O + Orthophosphate <=> Iminoaspartate + Glycerone phosphate (R04292, EC 2.5.1.72). Catalysed by quinolinate synthase: nadA (THMIRHAT_14950).
3) Quinolinate => Nicotinate D-ribonucleotide. Nicotinate D-ribonucleotide + Diphosphate + CO2 <=> Quinolinate + 5-Phospho-alpha-D-ribose 1-diphosphate (R03348, EC 2.4.2.19). Catalysed by nicotinate-nucleotide pyrophosphorylase (carboxylating): nadC (THMIRHAT_12380).
4) Nicotinate D-ribonucleotide => Deamino-NAD+. ATP + Nicotinate D-ribonucleotide <=> Diphosphate + Deamino-NAD+ (R03005, EC 2.7.7.18). Catalysed by nicotinate-nucleotide adenylyltransferase: nadD (THMIRHAT_18330).
5) Deamino-NAD+ => NAD+. ATP + Deamino-NAD+ + L-Glutamine + H2O <=> AMP + Diphosphate + NAD+ + L-Glutamate (R00257, EC 6.3.5.1). Catalysed by NAD+ synthase (glutamine-hydrolysing): THMIRHAT_12360.

Coenzyme A biosynthesis, pantothenate => CoA (module M00120, complete in this genome)
1) Pantothenate => D-4'-Phosphopantothenate. ATP + Pantothenate <=> ADP + D-4'-Phosphopantothenate (R03018, EC 2.7.1.33). Catalysed by type III pantothenate kinase: coaX (THMIRHAT_02510).
2) D-4'-Phosphopantothenate => (R)-4'-Phosphopantothenoyl-L-cysteine. CTP + D-4'-Phosphopantothenate + L-Cysteine <=> CMP + Diphosphate + (R)-4'-Phosphopantothenoyl-L-cysteine (R04231, EC 6.3.2.5). Catalysed by phosphopantothenoylcysteine decarboxylase / phosphopantothenate---cysteine ligase: coaBC (THMIRHAT_02850).
3) (R)-4'-Phosphopantothenoyl-L-cysteine => Pantetheine 4'-phosphate. (R)-4'-Phosphopantothenoyl-L-cysteine <=> Pantetheine 4'-phosphate + CO2 (R03269, EC 4.1.1.36). Catalysed by phosphopantothenoylcysteine decarboxylase / phosphopantothenate---cysteine ligase: coaBC.
4) Pantetheine 4'-phosphate => Dephospho-CoA. ATP + Pantetheine 4'-phosphate <=> Diphosphate + Dephospho-CoA (R03035, EC 2.7.7.3). Catalysed by pantetheine-phosphate adenylyltransferase: coaD (THMIRHAT_02660).
5) Dephospho-CoA => CoA. ATP + Dephospho-CoA <=> ADP + CoA (R00130, EC 2.7.1.24). Catalysed by dephospho-CoA kinase: coaE (THMIRHAT_06860).

Biotin biosynthesis, pimeloyl-ACP/CoA => biotin (module M00123, complete in this genome)
1) Pimeloyl-[acyl-carrier protein] => 8-Amino-7-oxononanoate. Pimeloyl-[acyl-carrier protein] + L-Alanine <=> 8-Amino-7-oxononanoate + Acyl-carrier protein + CO2 (R10124, EC 2.3.1.47). Catalysed by 8-amino-7-oxononanoate synthase: bioF (THMIRHAT_02000).
2) New starting compound: Pimeloyl-CoA => 8-Amino-7-oxononanoate. Pimeloyl-CoA + L-Alanine <=> 8-Amino-7-oxononanoate + CoA + CO2 (R03210, EC 2.3.1.47). Catalysed by 8-amino-7-oxononanoate synthase: bioF.
3) 8-Amino-7-oxononanoate => 7,8-Diaminononanoate. S-Adenosyl-L-methionine + 8-Amino-7-oxononanoate <=> S-Adenosyl-4-methylthio-2-oxobutanoate + 7,8-Diaminononanoate (R03231, EC 2.6.1.62). Catalysed by adenosylmethionine---8-amino-7-oxononanoate aminotransferase: THMIRHAT_04370.
4) 7,8-Diaminononanoate => Dethiobiotin. ATP + 7,8-Diaminononanoate + CO2 <=> ADP + Orthophosphate + Dethiobiotin (R03182, EC 6.3.3.3). Catalysed by dethiobiotin synthetase: bioD (THMIRHAT_04240).
5) Dethiobiotin => Biotin. Dethiobiotin + Sulfur donor + 2 S-Adenosyl-L-methionine + 2 e- + 2 H+ <=> Biotin + 2 L-Methionine + 2 5'-Deoxyadenosine (R01078, EC 2.8.1.6). Catalysed by biotin synthase: bioB (THMIRHAT_02010).

Molybdenum cofactor biosynthesis, GTP => molybdenum cofactor (module M00880, complete in this genome)
1) GTP => (8S)-3',8-Cyclo-7,8-dihydroguanosine 5'-triphosphate. GTP + S-Adenosyl-L-methionine + Reduced acceptor <=> (8S)-3',8-Cyclo-7,8-dihydroguanosine 5'-triphosphate + 5'-Deoxyadenosine + L-Methionine + Acceptor (R09394, EC 4.1.99.22). Catalysed by GTP 3',8-cyclase: moaA (THMIRHAT_20830).
2) (8S)-3',8-Cyclo-7,8-dihydroguanosine 5'-triphosphate => Precursor Z. (8S)-3',8-Cyclo-7,8-dihydroguanosine 5'-triphosphate + H2O <=> Precursor Z + Diphosphate (R11372, EC 4.6.1.17). Catalysed by cyclic pyranopterin monophosphate synthase: moaC (THMIRHAT_20790).
3) Precursor Z => Molybdopterin. Precursor Z + 2 Thiocarboxy-[sulfur-carrier protein] <=> Molybdopterin + 2 Sulfur-carrier protein (R09395, EC 2.8.1.12). Catalysed by molybdopterin synthase catalytic subunit: moaE (THMIRHAT_20810).
4) Molybdopterin => Adenylated molybdopterin. ATP + Molybdopterin <=> Diphosphate + Adenylated molybdopterin (R09726, EC 2.7.7.75). Catalysed by molybdopterin adenylyltransferase: mogA (THMIRHAT_18480).
5) Adenylated molybdopterin => Molybdoenzyme molybdenum cofactor. Adenylated molybdopterin + Molybdate <=> Molybdoenzyme molybdenum cofactor + AMP + H2O (R09735, EC 2.10.1.1). Catalysed by molybdopterin molybdotransferase: moeA1 (THMIRHAT_20800).

Adenine ribonucleotide biosynthesis, IMP => ADP,ATP (module M00049, complete in this genome)
1) IMP => N6-(1,2-Dicarboxyethyl)-AMP. GTP + IMP + L-Aspartate <=> GDP + Orthophosphate + N6-(1,2-Dicarboxyethyl)-AMP (R01135, EC 6.3.4.4). Catalysed by adenylosuccinate synthase: purA (THMIRHAT_15800).
2) N6-(1,2-Dicarboxyethyl)-AMP => AMP. N6-(1,2-Dicarboxyethyl)-AMP <=> Fumarate + AMP (R01083, EC 4.3.2.2). Catalysed by adenylosuccinate lyase: THMIRHAT_14120.
3) AMP => ADP. ATP + AMP <=> 2 ADP (R00127, EC 2.7.4.3). Catalysed by adenylate kinase: adk (THMIRHAT_21150).
4) ADP => ATP. ATP + NDP <=> ADP + Nucleoside triphosphate (R00331, EC 2.7.4.6). Catalysed by nucleoside-diphosphate kinase: ndk.

C1-unit interconversion, prokaryotes (module M00140, complete in this genome)
1) Tetrahydrofolate => 5,10-Methylenetetrahydrofolate. 5,10-Methylenetetrahydrofolate + Glycine + H2O <=> Tetrahydrofolate + L-Serine (R00945, EC 2.1.2.1). Catalysed by glycine hydroxymethyltransferase: glyA2 (THMIRHAT_10210).
2) 5,10-Methylenetetrahydrofolate <=> 5,10-Methenyltetrahydrofolate. 5,10-Methylenetetrahydrofolate + NADP+ <=> 5,10-Methenyltetrahydrofolate + NADPH (R01220, EC 1.5.1.5). Catalysed by methylenetetrahydrofolate dehydrogenase (NADP+) / methenyltetrahydrofolate cyclohydrolase: folD (THMIRHAT_12090).
3) 5,10-Methenyltetrahydrofolate <=> 10-Formyltetrahydrofolate. 5,10-Methenyltetrahydrofolate + H2O <=> 10-Formyltetrahydrofolate + H+ (R01655, EC 3.5.4.9). Catalysed by methylenetetrahydrofolate dehydrogenase (NADP+) / methenyltetrahydrofolate cyclohydrolase: folD.
4) 10-Formyltetrahydrofolate => Tetrahydrofolate. Tetrahydrofolate + Formate + ATP <=> ADP + Orthophosphate + 10-Formyltetrahydrofolate (R00943, EC 6.3.4.3). Catalysed by formate--tetrahydrofolate ligase: fhs (THMIRHAT_21820).

Lipoic acid biosynthesis, plants and bacteria, octanoyl-ACP => dihydrolipoyl-E2/H (module M00881, complete in this genome)
1) Octanoyl-[acp] => [Lipoyl-carrier protein E2]-N6-octanoyl-L-lysine. Octanoyl-[acp] + Lipoyl-carrier protein E2 <=> [Lipoyl-carrier protein E2]-N6-octanoyl-L-lysine + Acyl-carrier protein (R12427, EC 2.3.1.181). Catalysed by lipoyl(octanoyl) transferase: lipB (THMIRHAT_07640).
2) [Lipoyl-carrier protein E2]-N6-octanoyl-L-lysine => Enzyme N6-(dihydrolipoyl)lysine. [Lipoyl-carrier protein E2]-N6-octanoyl-L-lysine + [Fe-S] cluster scaffold protein carrying a [4Fe-4S]2+ cluster + 2 S-Adenosyl-L-methionine + 2 Reduced [2Fe-2S] ferredoxin + 8 H+ <=> Enzyme N6-(dihydrolipoyl)lysine + [Fe-S] cluster scaffold protein + 2 Hydrogen sulfide + 4 Fe2+ + 2 L-Methionine + 2 5'-Deoxyadenosine + 2 Oxidized [2Fe-2S] ferredoxin (R12423, EC 2.8.1.8). Catalysed by lipoyl synthase: lipA (THMIRHAT_07630).
3) From the substrate of step 1: Octanoyl-[acp] => [Glycine cleavage system H]-N6-octanoyl-L-lysine. Octanoyl-[acp] + Glycine cleavage system H <=> [Glycine cleavage system H]-N6-octanoyl-L-lysine + Acyl-carrier protein (R12428, EC 2.3.1.181). Catalysed by lipoyl(octanoyl) transferase: lipB.
4) [Glycine cleavage system H]-N6-octanoyl-L-lysine => Dihydrolipoylprotein. [Glycine cleavage system H]-N6-octanoyl-L-lysine + [Fe-S] cluster scaffold protein carrying a [4Fe-4S]2+ cluster + 2 S-Adenosyl-L-methionine + 2 Reduced [2Fe-2S] ferredoxin + 8 H+ <=> Dihydrolipoylprotein + [Fe-S] cluster scaffold protein + 2 Hydrogen sulfide + 4 Fe2+ + 2 L-Methionine + 2 5'-Deoxyadenosine + 2 Oxidized [2Fe-2S] ferredoxin (R12424, EC 2.8.1.8). Catalysed by lipoyl synthase: lipA.

Glutathione biosynthesis, glutamate => glutathione (module M00118, complete in this genome)
1) L-Glutamate => gamma-L-Glutamyl-L-cysteine. ATP + L-Glutamate + L-Cysteine <=> ADP + Orthophosphate + gamma-L-Glutamyl-L-cysteine (R00894, EC 6.3.2.2). Catalysed by glutamate---cysteine ligase: THMIRHAT_05400.
2) gamma-L-Glutamyl-L-cysteine => Glutathione. ATP + gamma-L-Glutamyl-L-cysteine + Glycine <=> ADP + Orthophosphate + Glutathione (R00497, EC 6.3.2.3). Catalysed by glutathione synthase: gshB_1 (THMIRHAT_05390), gshB_2 (THMIRHAT_17150).

Riboflavin biosynthesis, plants and bacteria, GTP => riboflavin/FMN/FAD (module M00125, partly present)
1) GTP => 2,5-Diamino-6-(5-phospho-D-ribosylamino)pyrimidin-4(3H)-one. GTP + 4 H2O <=> Formate + 2,5-Diamino-6-(5-phospho-D-ribosylamino)pyrimidin-4(3H)-one + 2 Orthophosphate (R00425, EC 3.5.4.25). Catalysed by 3,4-dihydroxy 2-butanone 4-phosphate synthase / GTP cyclohydrolase II: ribB (THMIRHAT_10250).
2) 2,5-Diamino-6-(5-phospho-D-ribosylamino)pyrimidin-4(3H)-one => 5-Amino-6-(5'-phosphoribosylamino)uracil. 2,5-Diamino-6-(5-phospho-D-ribosylamino)pyrimidin-4(3H)-one + H2O <=> 5-Amino-6-(5'-phosphoribosylamino)uracil + Ammonia (R03459, EC 3.5.4.26). Catalysed by diaminohydroxyphosphoribosylaminopyrimidine deaminase / 5-amino-6-(5-phosphoribosylamino)uracil reductase: THMIRHAT_10230.
3) 5-Amino-6-(5'-phosphoribosylamino)uracil => 5-Amino-6-(5'-phospho-D-ribitylamino)uracil. 5-Amino-6-(5'-phospho-D-ribitylamino)uracil + NADP+ <=> 5-Amino-6-(5'-phosphoribosylamino)uracil + NADPH + H+ (R03458, EC 1.1.1.193). Catalysed by diaminohydroxyphosphoribosylaminopyrimidine deaminase / 5-amino-6-(5-phosphoribosylamino)uracil reductase: THMIRHAT_10230.
4) 5-Amino-6-(5'-phospho-D-ribitylamino)uracil => 5-Amino-6-(1-D-ribitylamino)uracil. Reaction R07280. No gene is listed for this step.
5) New starting compound: D-Ribulose 5-phosphate => L-3,4-Dihydroxybutan-2-one 4-phosphate. D-Ribulose 5-phosphate <=> L-3,4-Dihydroxybutan-2-one 4-phosphate + Formate (R07281, EC 4.1.99.12). Catalysed by 3,4-dihydroxy 2-butanone 4-phosphate synthase / GTP cyclohydrolase II: ribB.
6) 5-Amino-6-(1-D-ribitylamino)uracil + L-3,4-Dihydroxybutan-2-one 4-phosphate => 6,7-Dimethyl-8-(D-ribityl)lumazine. 5-Amino-6-(1-D-ribitylamino)uracil + L-3,4-Dihydroxybutan-2-one 4-phosphate <=> 6,7-Dimethyl-8-(D-ribityl)lumazine + 2 H2O + Orthophosphate (R04457, EC 2.5.1.78). Catalysed by 6,7-dimethyl-8-ribityllumazine synthase: ribH (THMIRHAT_10260).
7) 6,7-Dimethyl-8-(D-ribityl)lumazine => Riboflavin. 2 6,7-Dimethyl-8-(D-ribityl)lumazine <=> Riboflavin + 5-Amino-6-(1-D-ribitylamino)uracil (R00066, EC 2.5.1.9). Catalysed by riboflavin synthase: THMIRHAT_10240.
8) Riboflavin => FMN. ATP + Riboflavin <=> ADP + FMN (R00549, EC 2.7.1.26). Catalysed by riboflavin kinase / FMN adenylyltransferase: THMIRHAT_05730.
9) FMN => FAD. ATP + FMN <=> Diphosphate + FAD (R00161, EC 2.7.7.2). Catalysed by riboflavin kinase / FMN adenylyltransferase: THMIRHAT_05730.

De novo pyrimidine biosynthesis, glutamine (+ PRPP) => UMP (module M00051, partly present)
1) L-Glutamine => Carbamoyl phosphate. 2 ATP + L-Glutamine + HCO3- + H2O <=> 2 ADP + Orthophosphate + L-Glutamate + Carbamoyl phosphate (R00575, EC 6.3.5.5). Catalysed by carbamoyl-phosphate synthase large subunit: carB (THMIRHAT_16040); carbamoyl-phosphate synthase small subunit: carA (THMIRHAT_16050).
2) Carbamoyl phosphate => N-Carbamoyl-L-aspartate. Carbamoyl phosphate + L-Aspartate <=> Orthophosphate + N-Carbamoyl-L-aspartate (R01397, EC 2.1.3.2). Catalysed by aspartate carbamoyltransferase catalytic subunit: pyrB (THMIRHAT_04920).
3) N-Carbamoyl-L-aspartate => (S)-Dihydroorotate. (S)-Dihydroorotate + H2O <=> N-Carbamoyl-L-aspartate (R01993, EC 3.5.2.3). Catalysed by dihydroorotase: THMIRHAT_03210, pyrC (THMIRHAT_04910).
4) (S)-Dihydroorotate => Orotate. (S)-Dihydroorotate + Quinone <=> Orotate + Hydroquinone (R01868, EC 1.3.5.2). Catalysed by dihydroorotate dehydrogenase: pyrD_1 (THMIRHAT_00810). Alternatively: (S)-Dihydroorotate + NAD+ <=> Orotate + H+ + NADH (R01869, EC 1.3.1.14). Catalysed by dihydroorotate dehydrogenase (NAD+) catalytic subunit: pyrD_2 (THMIRHAT_02470).
5) Orotate + 5-Phospho-alpha-D-ribose 1-diphosphate => Orotidine 5'-phosphate. Orotidine 5'-phosphate + Diphosphate <=> Orotate + 5-Phospho-alpha-D-ribose 1-diphosphate (R01870, EC 2.4.2.10). Catalysed by orotate phosphoribosyltransferase: pyrE (THMIRHAT_03130).
6) Orotidine 5'-phosphate => UMP. Orotidine 5'-phosphate <=> UMP + CO2 (R00965, EC 4.1.1.23). Catalysed by orotidine-5'-phosphate decarboxylase: pyrF (THMIRHAT_13280).

Ubiquinone biosynthesis, prokaryotes, chorismate (+ polyprenyl-PP) => ubiquinol (module M00117, partly present)
1) Chorismate <=> 4-Hydroxybenzoate. 4-Hydroxybenzoate + Pyruvate <=> Chorismate (R01302, EC 4.1.3.40). Catalysed by chorismate lyase: ubiC (THMIRHAT_01540).
2) 4-Hydroxybenzoate + all-trans-Polyprenyl diphosphate => 4-Hydroxy-3-polyprenylbenzoate. all-trans-Polyprenyl diphosphate + 4-Hydroxybenzoate <=> 4-Hydroxy-3-polyprenylbenzoate + Diphosphate (R05000, EC 2.5.1.39). Catalysed by 4-hydroxybenzoate polyprenyltransferase: ubiA (THMIRHAT_01500).
3) 4-Hydroxy-3-polyprenylbenzoate => 2-Polyprenylphenol. Reaction R04985. No gene is listed for this step.
4) 2-Polyprenylphenol => 2-Polyprenyl-6-hydroxyphenol. 2-Polyprenylphenol + NADPH + H+ + Oxygen <=> 2-Polyprenyl-6-hydroxyphenol + NADP+ + H2O (R08768, EC 1.14.13.240). Catalysed by 2-polyprenylphenol 6-hydroxylase: THMIRHAT_11760.
5) 2-Polyprenyl-6-hydroxyphenol => 2-Polyprenyl-6-methoxyphenol. 2-Polyprenyl-6-hydroxyphenol + S-Adenosyl-L-methionine <=> 2-Polyprenyl-6-methoxyphenol + S-Adenosyl-L-homocysteine (R08769, EC 2.1.1.222). Catalysed by 2-polyprenyl-6-hydroxyphenyl methylase / 3-demethylubiquinone-9 3-methyltransferase: ubiG (THMIRHAT_13390).
6) 2-Polyprenyl-6-methoxyphenol => 2-Methoxy-6-all-trans-polyprenyl-1,4-benzoquinol. 2-Polyprenyl-6-methoxyphenol + Oxygen <=> 2-Methoxy-6-all-trans-polyprenyl-1,4-benzoquinol + H2O (R12658, EC 1.14.13.-). Catalysed by 2-octaprenyl-6-methoxyphenol hydroxylase: ubiH (THMIRHAT_11750).
7) 2-Methoxy-6-all-trans-polyprenyl-1,4-benzoquinol => 5-Methoxy-2-methyl-3-(all-trans-polyprenyl)benzene-1,4-diol. S-Adenosyl-L-methionine + 2-Methoxy-6-all-trans-polyprenyl-1,4-benzoquinol <=> S-Adenosyl-L-homocysteine + 5-Methoxy-2-methyl-3-(all-trans-polyprenyl)benzene-1,4-diol (R09737, EC 2.1.1.201). Catalysed by demethylmenaquinone methyltransferase / 2-methoxy-6-polyprenyl-1,4-benzoquinol methylase: ubiE (THMIRHAT_19470).
8) 5-Methoxy-2-methyl-3-(all-trans-polyprenyl)benzene-1,4-diol => 3-Demethylubiquinol. Reaction R12067. No gene is listed for this step.
9) 3-Demethylubiquinol => Ubiquinol. S-Adenosyl-L-methionine + 3-Demethylubiquinol <=> S-Adenosyl-L-homocysteine + Ubiquinol (R12657, EC 2.1.1.64). Catalysed by 2-polyprenyl-6-hydroxyphenyl methylase / 3-demethylubiquinone-9 3-methyltransferase: ubiG.

Tetrahydrofolate biosynthesis, mediated by ribA and trpF, GTP => THF (module M00840, partly present)
1) GTP => 2,5-Diamino-6-(5-phospho-D-ribosylamino)pyrimidin-4(3H)-one. Reaction R00425 (ribB), as in step 1 of module M00125.
2) 2,5-Diamino-6-(5-phospho-D-ribosylamino)pyrimidin-4(3H)-one => Dihydroneopterin phosphate. Reaction R11072. No gene is listed for this step.
3) Dihydroneopterin phosphate => 7,8-Dihydroneopterin. Reaction R04621. No gene is listed for this step.
4) 7,8-Dihydroneopterin => 6-(Hydroxymethyl)-7,8-dihydropterin. 7,8-Dihydroneopterin <=> Glycolaldehyde + 6-(Hydroxymethyl)-7,8-dihydropterin (R03504, EC 4.1.2.25). Catalysed by 7,8-dihydroneopterin aldolase/epimerase/oxygenase: folB (THMIRHAT_05530).
5) 6-(Hydroxymethyl)-7,8-dihydropterin => 6-Hydroxymethyl-7,8-dihydropterin diphosphate. ATP + 6-(Hydroxymethyl)-7,8-dihydropterin <=> AMP + 6-Hydroxymethyl-7,8-dihydropterin diphosphate (R03503, EC 2.7.6.3). Catalysed by 2-amino-4-hydroxy-6-hydroxymethyldihydropteridine diphosphokinase: folK (THMIRHAT_17880).
6) From the product of step 4: 6-(Hydroxymethyl)-7,8-dihydropterin => Dihydropteroate. 6-(Hydroxymethyl)-7,8-dihydropterin + 4-Aminobenzoate <=> Dihydropteroate + H2O (R03066, EC 2.5.1.15). Catalysed by dihydropteroate synthase: folP (THMIRHAT_16920).
7) From the product of step 5: 6-Hydroxymethyl-7,8-dihydropterin diphosphate => Dihydropteroate. 6-Hydroxymethyl-7,8-dihydropterin diphosphate + 4-Aminobenzoate <=> Diphosphate + Dihydropteroate (R03067, EC 2.5.1.15). Catalysed by dihydropteroate synthase: folP.
8) Dihydropteroate => Dihydrofolate. ATP + Dihydropteroate + L-Glutamate <=> ADP + Orthophosphate + Dihydrofolate (R02237, EC 6.3.2.12, 6.3.2.17). Catalysed by dihydrofolate synthase / folylpolyglutamate synthase: folC (THMIRHAT_16990).
9) Dihydrofolate <=> Tetrahydrofolate. Tetrahydrofolate + NAD+ <=> Dihydrofolate + NADH + H+ (R00936, EC 1.5.1.3). Catalysed by dihydrofolate reductase: folA (THMIRHAT_06620). Alternatively: Tetrahydrofolate + NADP+ <=> Dihydrofolate + NADPH + H+ (R00939, EC 1.5.1.3). Catalysed by dihydrofolate reductase: folA.

Pyridoxal phosphate biosynthesis, erythrose-4P => pyridoxal-P (module M00124, partly present)
1) D-Erythrose 4-phosphate <=> 4-Phospho-D-erythronate. Reaction R01825. No gene is listed for this step.
2) 4-Phospho-D-erythronate <=> 2-Oxo-3-hydroxy-4-phosphobutanoate. 4-Phospho-D-erythronate + NAD+ <=> 2-Oxo-3-hydroxy-4-phosphobutanoate + NADH + H+ (R04210, EC 1.1.1.290). Catalysed by erythronate-4-phosphate dehydrogenase: pdxB (THMIRHAT_06200).
3) 2-Oxo-3-hydroxy-4-phosphobutanoate <=> O-Phospho-4-hydroxy-L-threonine. O-Phospho-4-hydroxy-L-threonine + 2-Oxoglutarate <=> 2-Oxo-3-hydroxy-4-phosphobutanoate + L-Glutamate (R05085, EC 2.6.1.52). Catalysed by phosphoserine aminotransferase: serC (THMIRHAT_13370).
4) O-Phospho-4-hydroxy-L-threonine => 2-Amino-3-oxo-4-phosphonooxybutyrate. O-Phospho-4-hydroxy-L-threonine + NAD+ <=> 2-Amino-3-oxo-4-phosphonooxybutyrate + NADH + H+ (R05681, EC 1.1.1.262). Catalysed by 4-hydroxythreonine-4-phosphate dehydrogenase: pdxA (THMIRHAT_07550).
5) 2-Amino-3-oxo-4-phosphonooxybutyrate => 3-Amino-2-oxopropyl phosphate. 2-Amino-3-oxo-4-phosphonooxybutyrate <=> 3-Amino-2-oxopropyl phosphate + CO2 (R07406, EC 1.1.1.262). Catalysed by 4-hydroxythreonine-4-phosphate dehydrogenase: pdxA.
6) 3-Amino-2-oxopropyl phosphate => Pyridoxine phosphate. 3-Amino-2-oxopropyl phosphate + 1-Deoxy-D-xylulose 5-phosphate <=> Pyridoxine phosphate + Orthophosphate + 2 H2O (R05838, EC 2.6.99.2). Catalysed by pyridoxine 5-phosphate synthase: pdxJ (THMIRHAT_12230).
7) Pyridoxine phosphate => Pyridoxal phosphate. Pyridoxine phosphate + Oxygen <=> Hydrogen peroxide + Pyridoxal phosphate (R00278, EC 1.4.3.5). Catalysed by pyridoxamine 5'-phosphate oxidase: pdxH_1 (THMIRHAT_09120), pdxH_2 (THMIRHAT_19730).

Pantothenate biosynthesis, valine/L-aspartate => pantothenate (module M00119, partly present)
1) L-Valine <=> 3-Methyl-2-oxobutanoic acid. L-Valine + 2-Oxoglutarate <=> 3-Methyl-2-oxobutanoic acid + L-Glutamate (R01214, EC 2.6.1.42). Catalysed by branched-chain amino acid aminotransferase: ilvE (THMIRHAT_06360).
2) 3-Methyl-2-oxobutanoic acid => 2-Dehydropantoate. 5,10-Methylenetetrahydrofolate + 3-Methyl-2-oxobutanoic acid + H2O <=> Tetrahydrofolate + 2-Dehydropantoate (R01226, EC 2.1.2.11). Catalysed by 3-methyl-2-oxobutanoate hydroxymethyltransferase: panB (THMIRHAT_17870).
3) 2-Dehydropantoate => (R)-Pantoate. Reaction R02472. No gene is listed for this step.
4) New starting compound: L-Aspartate => beta-Alanine. L-Aspartate <=> beta-Alanine + CO2 (R00489, EC 4.1.1.11). Catalysed by aspartate 1-decarboxylase: panD (THMIRHAT_17830).
5) (R)-Pantoate + beta-Alanine => Pantothenate. ATP + (R)-Pantoate + beta-Alanine <=> AMP + Diphosphate + Pantothenate (R02473, EC 6.3.2.1). Catalysed by pantoate--beta-alanine ligase: panC (THMIRHAT_17860).

Further reactions
* Thiamin monophosphate => Thiamin diphosphate. ATP + Thiamin monophosphate <=> ADP + Thiamin diphosphate (R00617, EC 2.7.4.16). Catalysed by thiamine-monophosphate kinase: thiL (THMIRHAT_10280).
* 1,4-Dihydroxy-2-naphthoate + all-trans-Polyprenyl diphosphate => Demethylmenaquinol. all-trans-Polyprenyl diphosphate + 1,4-Dihydroxy-2-naphthoate <=> Demethylmenaquinol + Diphosphate + CO2 (R10757, EC 2.5.1.74). Catalysed by 1,4-dihydroxy-2-naphthoate polyprenyltransferase: menA (THMIRHAT_13620).
* Demethylmenaquinol => Menaquinol. Demethylmenaquinol + S-Adenosyl-L-methionine <=> Menaquinol + S-Adenosyl-L-homocysteine (R09736, EC 2.1.1.163). Catalysed by demethylmenaquinone methyltransferase / 2-methoxy-6-polyprenyl-1,4-benzoquinol methylase: ubiE.
* Cob(II)yrinate a,c diamide => Adenosyl cobyrinate a,c diamide. 2 ATP + 2 Cob(II)yrinate a,c diamide + [Reduced NADPH---hemoprotein reductase] <=> 2 Triphosphate + 2 Adenosyl cobyrinate a,c diamide + [Oxidized NADPH---hemoprotein reductase] (R12184, EC 2.5.1.17). Catalysed by cob(I)alamin adenosyltransferase: cobO (THMIRHAT_13740).
* Adenosyl cobyrinate a,c diamide => Adenosyl cobyrinate hexaamide. Adenosyl cobyrinate a,c diamide + 4 L-Glutamine + 4 ATP + 4 H2O <=> Adenosyl cobyrinate hexaamide + 4 L-Glutamate + 4 Orthophosphate + 4 ADP (R05225, EC 6.3.5.10). Catalysed by adenosylcobyric acid synthase: THMIRHAT_13710.
* Coproporphyrin III => Fe-coproporphyrin III. Fe-coproporphyrin III + 2 H+ <=> Coproporphyrin III + Fe2+ (R11329, EC 4.99.1.9). Catalysed by protoporphyrin/coproporphyrin ferrochelatase: hemH2.
* D-Glucose 1-phosphate => UDP-glucose. UTP + D-Glucose 1-phosphate <=> Diphosphate + UDP-glucose (R00289, EC 2.7.7.9). Catalysed by UTP--glucose-1-phosphate uridylyltransferase: galU (THMIRHAT_07020).
* UDP-glucose => UDP-glucuronate. UDP-glucose + H2O + 2 NAD+ <=> UDP-glucuronate + 2 NADH + 2 H+ (R00286, EC 1.1.1.22). Catalysed by UDPglucose 6-dehydrogenase: THMIRHAT_07040.
* 8-Amino-7-(carboxyamino)nonanoate => Dethiobiotin. 8-Amino-7-(carboxyamino)nonanoate + ATP <=> Dethiobiotin + ADP + Orthophosphate (R12934, EC 6.3.3.3). Catalysed by dethiobiotin synthetase: bioD.
* 4-Amino-4-deoxychorismate => 4-Aminobenzoate. 4-Amino-4-deoxychorismate <=> 4-Aminobenzoate + Pyruvate (R05553, EC 4.1.3.38). Catalysed by 4-amino-4-deoxychorismate lyase: pabC (THMIRHAT_15530).
* GTP => 7,8-Dihydroneopterin 3'-triphosphate. GTP + H2O <=> 7,8-Dihydroneopterin 3'-triphosphate + Formate (R00424, EC 3.5.4.16). Catalysed by GTP cyclohydrolase IB: folE2 (THMIRHAT_03290).
* 7,8-Dihydroneopterin 3'-triphosphate => 6-Pyruvoyltetrahydropterin. 7,8-Dihydroneopterin 3'-triphosphate <=> 6-Pyruvoyltetrahydropterin + Triphosphate (R04286, EC 4.2.3.12). Catalysed by 6-pyruvoyltetrahydropterin/6-carboxytetrahydropterin synthase: THMIRHAT_10330.
* NAD+ => NADP+. ATP + NAD+ <=> ADP + NADP+ (R00104, EC 2.7.1.23). Catalysed by NAD+ kinase: nadK (THMIRHAT_16140).
* 6-Hydroxymethyl-7,8-dihydropterin diphosphate => N-[(7,8-Dihydropterin-6-yl)methyl]-4-(beta-D-ribofuranosyl)aniline 5'-phosphate. 6-Hydroxymethyl-7,8-dihydropterin diphosphate + 4-(beta-D-Ribofuranosyl)aniline 5'-phosphate <=> N-[(7,8-Dihydropterin-6-yl)methyl]-4-(beta-D-ribofuranosyl)aniline 5'-phosphate + Diphosphate (R10339, EC 2.5.1.105). Catalysed by 7,8-dihydropterin-6-yl-methyl-4-(beta-D-ribofuranosyl)aminobenzene 5'-phosphate synthase: THMIRHAT_21650.
* Dihydrofolate <=> Folate. Dihydrofolate + NAD+ <=> Folate + NADH + H+ (R02235, EC 1.5.1.3). Catalysed by dihydrofolate reductase: folA.
* Folate => Tetrahydrofolate. Tetrahydrofolate + 2 NAD+ <=> Folate + 2 NADH + 2 H+ (R00937, EC 1.5.1.3). Catalysed by dihydrofolate reductase: folA.
* Tetrahydrofolate <=> THF-L-glutamate. ATP + Tetrahydrofolate + L-Glutamate <=> ADP + Orthophosphate + THF-L-glutamate (R00942, EC 6.3.2.17). Catalysed by dihydrofolate synthase / folylpolyglutamate synthase: folC.
* Folate => Tetrahydrofolate. Tetrahydrofolate + 2 NADP+ <=> Folate + 2 NADPH + 2 H+ (R00940, EC 1.5.1.3). Catalysed by dihydrofolate reductase: folA.
* Dihydrofolate <=> Folate. Dihydrofolate + NADP+ <=> Folate + NADPH + H+ (R02236, EC 1.5.1.3). Catalysed by dihydrofolate reductase: folA.
* Enzyme N6-(dihydrolipoyl)lysine <=> Enzyme N6-(lipoyl)lysine. Enzyme N6-(dihydrolipoyl)lysine + NAD+ <=> Enzyme N6-(lipoyl)lysine + NADH + H+ (R07618, EC 1.8.1.4). Catalysed by dihydrolipoyl dehydrogenase: lpdA (THMIRHAT_09850), THMIRHAT_17460.
* L-Methionine => S-Adenosyl-L-methionine. Orthophosphate + Diphosphate + S-Adenosyl-L-methionine <=> ATP + L-Methionine + H2O (R00177, EC 2.5.1.6). Catalysed by S-adenosylmethionine synthetase: metK (THMIRHAT_05440).
* Cob(I)alamin => Cobamide coenzyme. ATP + Cob(I)alamin <=> Triphosphate + Cobamide coenzyme (R01492, EC 2.5.1.17). Catalysed by cob(I)alamin adenosyltransferase: cobO.
* 5,6,7,8-Tetrahydromethanopterin => Tetrahydrosarcinapterin. ATP + 5,6,7,8-Tetrahydromethanopterin + L-Glutamate <=> ADP + Orthophosphate + Tetrahydrosarcinapterin (R09594, EC 6.3.2.33). Catalysed by tetrahydromethanopterin:alpha-L-glutamate ligase: THMIRHAT_19060.
* 7,8-Dihydrobiopterin => Tetrahydrobiopterin. Tetrahydrobiopterin + NADP+ <=> 7,8-Dihydrobiopterin + NADPH + H+ (R11765, EC 1.5.1.3). Catalysed by dihydrofolate reductase: folA.
* THF-polyglutamate <=> THF-polyglutamate. ATP + THF-polyglutamate(n) + L-Glutamate <=> ADP + Orthophosphate + THF-polyglutamate(n+1) (R04241, EC 6.3.2.17). Catalysed by dihydrofolate synthase / folylpolyglutamate synthase: folC.

Modules complete in this genome
* Adenine ribonucleotide biosynthesis, IMP => ADP,ATP (M00049)
* Pyrimidine ribonucleotide biosynthesis, UMP => UDP/UTP,CDP/CTP (M00052)
* C1-unit interconversion, prokaryotes (M00140)
* NAD biosynthesis, aspartate => quinolinate => NAD (M00115)
* Glutathione biosynthesis, glutamate => glutathione (M00118)
* Coenzyme A biosynthesis, pantothenate => CoA (M00120)
* Heme biosynthesis, plants and bacteria, glutamate => heme (M00121)
* Biotin biosynthesis, pimeloyl-ACP/CoA => biotin (M00123)
* Pimeloyl-ACP biosynthesis, BioC-BioH pathway, malonyl-ACP => pimeloyl-ACP (M00572)
* Siroheme biosynthesis, glutamyl-tRNA => siroheme (M00846)
* Lipoic acid biosynthesis, plants and bacteria, octanoyl-ACP => dihydrolipoyl-E2/H (M00881)
* Molybdenum cofactor biosynthesis, GTP => molybdenum cofactor (M00880)
